1290.137 (emmamglass/ProbioticsAndWomensHealth): genome-scale metabolic model of Staphylococcus hominis
File 1290.137.sbml in the GitHub repository emmamglass/ProbioticsAndWomensHealth.

The model has 1104 reactions, 1168 metabolites and 777 genes. Metabolites by compartment: cytosol 1118, extracellular 50.
The model file names no subsystems; reactions are grouped by the subsystem or pathway that their identifiers have in BiGG, VMH, KEGG or MetaCyc, so a group may be only a fragment of its pathway.

Subsystems (reactions, genes):
- Reactions with no subsystem: 91, 113
- Purine metabolism: 85, 84
- Pyrimidine metabolism: 67, 52
- Exchange and demand reactions: 51, 0
- Transport: 43, 0
- Fatty acid biosynthesis: 39, 15
- Arginine and proline metabolism: 30, 35
- Glycolysis / Gluconeogenesis: 29, 53
- Glycine, serine and threonine metabolism: 27, 32
- Cysteine and methionine metabolism: 25, 28
- Pentose phosphate pathway: 21, 27
- Ubiquinone and other terpenoid-quinone biosynthesis: 20, 17
- Metabolism of xenobiotics by cytochrome P450: 20, 9
- Phenylalanine, tyrosine and tryptophan biosynthesis: 19, 24
- Porphyrin and chlorophyll metabolism: 19, 25
- Alanine, aspartate and glutamate metabolism: 18, 21
- Amino sugar and nucleotide sugar metabolism: 17, 19
- Folate biosynthesis: 16, 15
- Valine, leucine and isoleucine biosynthesis: 16, 9
- Nicotinate and nicotinamide metabolism: 15, 18
- Phenylalanine metabolism: 14, 20
- Glycerophospholipid metabolism: 14, 15
- Valine, leucine and isoleucine degradation: 14, 11
- One carbon pool by folate: 13, 11
- Pantothenate and CoA biosynthesis: 13, 14
- Methane metabolism: 13, 15
- Galactose metabolism: 12, 16
- Pyruvate metabolism: 12, 17
- Terpenoid backbone biosynthesis: 12, 11
- Citrate cycle (TCA cycle): 12, 14
- Tryptophan metabolism: 11, 14
- Thiamine metabolism: 11, 13
- Fructose and mannose metabolism: 10, 12
- Starch and sucrose metabolism: 10, 12
- Riboflavin metabolism: 10, 15
- Drug metabolism - other enzymes: 10, 10
- Lysine biosynthesis: 10, 13
- Glycerolipid metabolism: 9, 14
- Glutathione metabolism: 8, 6
- Fatty Acid Degradation: 8, 14
- Fatty acid elongation: 8, 3
- Selenocompound metabolism: 7, 24
- Chlorocyclohexane and chlorobenzene degradation: 7, 6
- Peptidoglycan biosynthesis: 7, 11
- Vitamin B6 metabolism: 7, 6
- Glyoxylate and dicarboxylate metabolism: 6, 16
- Aminobenzoate degradation: 6, 8
- beta-Alanine metabolism: 6, 8
- Limonene and pinene degradation: 6, 9
- Glucosinolate biosynthesis: 6, 1
- Butanoate metabolism: 5, 6
- Benzoate degradation: 5, 7
- Propanoate metabolism: 5, 7
- Histidine metabolism: 5, 7
- Ascorbate and aldarate metabolism: 4, 6
- Nitrotoluene degradation: 4, 3
- D-Alanine metabolism: 4, 6
- Pentose and glucuronate interconversions: 4, 6
- Sulfur metabolism: 4, 9
- Chloroalkane and chloroalkene degradation: 4, 11
- Nitrogen metabolism: 4, 12
- Drug metabolism - cytochrome P450: 4, 9
- Primary bile acid biosynthesis: 4, 1
- Biotin metabolism: 3, 3
- Streptomycin biosynthesis: 3, 7
- Xylene degradation: 3, 3
- D-Glutamine and D-glutamate metabolism: 3, 4
- Cyanoamino acid metabolism: 3, 2
- Taurine and hypotaurine metabolism: 3, 5
- Carotenoid biosynthesis: 3, 2
- staphyloxanthin biosynthesis: 3, 1
- D-Arginine and D-ornithine metabolism: 3, 2
- fatty acid beta-oxidation II (peroxisome): 3, 1
- Lipopolysaccharide biosynthesis: 2, 2
- Carbon fixation in photosynthetic organisms: 2, 3
- Styrene degradation: 2, 4
- Phenylpropanoid biosynthesis: 2, 2
- Aminoacyl-tRNA biosynthesis: 2, 3
- molybdenum cofactor biosynthesis: 2, 5
- Naphthalene degradation: 2, 7
- Tyrosine metabolism: 2, 8
- Sphingolipid metabolism: 2, 2
- Lipoic acid metabolism: 2, 3
- Arachidonic acid metabolism: 2, 1
- Fluorobenzoate degradation: 2, 2
- Toluene degradation: 2, 2
- Inositol phosphate metabolism: 2, 2
- pyruvate fermentation to acetate and lactate I: 1, 9
- Caprolactam degradation: 1, 5
- Biosynthesis of ansamycins: 1, 1
- superpathway of cytosolic glycolysis (plants), pyruvate dehydrogenase and TCA cycle: 1, 5
- cyanate degradation: 1, 1
- Biosynthesis of unsaturated fatty acids: 1, 4
- Retinol metabolism: 1, 7
- beta-alanine biosynthesis II: 1, 2
- base-degraded thiamine salvage: 1, 1
- C5-Branched dibasic acid metabolism: 1, 2
- Ether lipid metabolism: 1, 1
- Steroid biosynthesis: 1, 1
- Polyketide sugar unit biosynthesis: 1, 1
- Synthesis and degradation of ketone bodies: 1, 1
- Butirosin and neomycin biosynthesis: 1, 3
- enterobacterial common antigen biosynthesis: 1, 1
- Steroid hormone biosynthesis: 1, 1
- superpathway of (Kdo)2-lipid A biosynthesis: 1, 1
- Lysine degradation: 1, 1
- Carbon fixation pathways in prokaryotes: 1, 1
- glycerol degradation V: 1, 2
- superpathway of seleno-compound metabolism: 1, 2
- unsaturated, even numbered fatty acid beta-oxidation: 1, 1
- trehalose degradation I (low osmolarity): 1, 1
- Phosphonate and phosphinate metabolism: 1, 1
- iron reduction and absorption: 1, 0
- L-lysine biosynthesis I: 1, 0
- nitrate reduction I (denitrification): 1, 0
- hydrogen production I: 1, 0
- nitrite-dependent anaerobic methane oxidation: 1, 0

Biomass reaction Biomass Reaction: 0.4 Protein biosynthesis + 0.15 RNA transcription + 0.05 DNA replication + 0.05 Lipid + 0.2 Cofactor Pool + 20 H2O + 20 ATP => Biomass + 20 ADP + 20 Phosphate